One subsystem of Bifidobacterium_pseudolongum (ChildrenGutMicrobialGEMs), a genome-scale metabolic model of Bifidobacterium pseudolongum: 12 reactions.

- 2-Phospho-D-glycerate <-> H2O + Phosphoenolpyruvate in the cyrosol. 2-Phospho-D-glycerate hydro-lyase (EC 4.2.1.11), no gene assigned.
- ATP + Pyruvate <-> ADP + Phosphoenolpyruvate in the cyrosol. ATP:pyruvate O2-phosphotransferase (EC 2.7.1.40), no gene assigned.
- Glucose-1-phosphate <-> D-glucose-6-phosphate in the cyrosol. alpha-D-Glucose 1-phosphate 1,6-phosphomutase (EC 5.4.2.2), no gene assigned.
- D-glucose-6-phosphate <-> beta-D-Glucose 6-phosphate in the cyrosol. alpha-D-Glucose 6-phosphate ketol-isomerase (EC 5.1.3.15), no gene assigned.
- beta-D-Glucose 6-phosphate <-> D-fructose-6-phosphate in the cyrosol. beta-D-Glucose 6-phosphate ketol-isomerase (EC 5.3.1.9), no gene assigned.
- NAD + L-Lactate <-> H+ + NADH + Pyruvate in the cyrosol. (S)-Lactate:NAD+ oxidoreductase (EC 1.1.1.27), no gene assigned.
- H+ + Pyruvate + TPP -> CO2 + 2-Hydroxyethyl-ThPP in the cyrosol. pyruvate:thiamin diphosphate acetaldehydetransferase (EC 1.2.4.1), no gene assigned.
- Phosphate + NAD + Glyceraldehyde3-phosphate <-> NADH + 1,3-Bisphospho-D-glycerate in the cyrosol. D-Glyceraldehyde-3-phosphate:NAD+ oxidoreductase(phosphorylating) (EC 1.2.1.12), no gene assigned.
- H+ + ATP + 3-Phosphoglycerate <-> ADP + 1,3-Bisphospho-D-glycerate in the cyrosol. ATP:3-phospho-D-glycerate 1-phosphotransferase (EC 2.7.2.3), no gene assigned.
- NAD + Ethanol <-> Acetaldehyde + H+ + NADH in the cyrosol. Ethanol:NAD+ oxidoreductase (EC 1.1.1.1), no gene assigned.
- 2-Phospho-D-glycerate <-> 3-Phosphoglycerate in the cyrosol. 2-Phospho-D-glycerate 2,3-phosphomutase (EC 5.4.2.1), no gene assigned.
- Glyceraldehyde3-phosphate <-> Glycerone-phosphate in the cyrosol. D-Glyceraldehyde-3-phosphate ketol-isomerase (EC 5.3.1.1), no gene assigned.

Subsystem: Glycolysis / Gluconeogenesis